# De Novo Triacylglycerol Biosynthesis TG(a-25:0/i-12:0/i-20:0) (SMP0107167, PW108208)

Organism: Rattus norvegicus
Category: Metabolic

## Steps
1. NADH + Dihydroxyacetone phosphate + Hydrogen Ion => NAD + Glycerol 3-phosphate; enzyme: Glycerol-3-phosphate dehydrogenase [NAD(+)], cytoplasmic (Gpd1l)
2. Anteisopentacosanoyl-CoA + Glycerol 3-phosphate => Coenzyme A + LPA(a-25:0/0:0); enzyme: Glycerol-3-phosphate acyltransferase 2, mitochondrial (Gpat2)
3. Transport: LPA(a-25:0/0:0) [Mitochondrial Outer Membrane] => LPA(a-25:0/0:0) [Endoplasmic Reticulum Membrane]
4. LPA(a-25:0/0:0) + Isododecanoyl-CoA => Coenzyme A + PA(a-25:0/i-12:0); enzyme: 1-acylglycerol-3-phosphate O-acyltransferase 1
5. Water + PA(a-25:0/i-12:0) => DG(a-25:0/i-12:0/0:0) + Phosphate; enzyme: Lipin 2
6. DG(a-25:0/i-12:0/0:0) + Isoeicosanoyl-CoA => Coenzyme A + TG(a-25:0/i-12:0/i-20:0); enzyme: Diacylglycerol O-acyltransferase (Dgat1)

## Linked pathways
Glycolysis via Dihydroxyacetone phosphate

## Proteins
Glycerol-3-phosphate dehydrogenase [NAD(+)] (Gpd1l, D3ZAP9); Glycerol-3-phosphate acyltransferase 2, mitochondrial (Gpat2, D3ZI76); 1-acylglycerol-3-phosphate O-acyltransferase 1; Lipin 2; Diacylglycerol O-acyltransferase 1 (Dgat1, Q9ERM3)

## Metabolites
Anteisopentacosanoyl-CoA; Coenzyme A; DG(a-25:0/i-12:0/0:0); Dihydroxyacetone phosphate; Glycerol 3-phosphate; Hydrogen Ion; Isododecanoyl-CoA; Isoeicosanoyl-CoA; LPA(a-25:0/0:0); NAD; NADH; PA(a-25:0/i-12:0); Phosphate; TG(a-25:0/i-12:0/i-20:0); Water

## Summary
A triglyceride (TG, triacylglycerol, TAG, or triacylglyceride) is an ester derived from glycerol and three fatty acids. Triglycerides are the main constituents of body fat in humans and other animals, as well as vegetable fat. They are also present in the blood to enable the bidirectional transference of adipose fat and blood glucose from the liver, and are a major component of human skin oils (Wikipedia). De novo biosynthesis of triglycerides is also known as the phosphatidic acid pathway, and it is mainly associated with the liver and adipose tissue. All membrane-localized enzymes are coloured dark green in the image. First, dihydroxyacetone phosphate (or glycerone phosphate) from glycolysis is used by the cytosolic enzyme glycerol-3-phosphate dehydrogenase [NAD(+)] to synthesize sn-glycerol 3-phosphate. Second, the mitochondrial outer membrane enzyme glycerol-3-phosphate acyltransferase esterifies an acyl-group to the sn-1 position of sn-glycerol 3-phosphate to form 1-acyl-sn-glycerol 3-phosphate (lysophosphatidic acid or LPA). The next three steps are localized to the endoplasmic reticulum membrane. The enzyme 1-acyl-sn-glycerol-3-phosphate acyltransferase converts LPA into phosphatidic acid (1,2-diacyl-sn-glycerol 3-phosphate) by esterifying an acyl-group to the sn-2 position of the glycerol backbone. Next, magnesium-dependent phosphatidate phosphatase catalyzes the conversion of phosphatidic acid into diacylglycerol. Last, the enzyme diacylglycerol O-acyltransferase synthesizes triacylglycerol from diacylglycerol and a fatty acyl-CoA.